A KEGG organism pathway
Organism: Rhodobiaceae bacterium SMS8 (Prokaryotes > Bacteria > Alphaproteobacteria > unclassified Rhodobiaceae)
Derived from the reference map by orthology, which does not show that the pathway is active here.
Only part of this genome's gene assignments is listed here.

Reaction sequence 1
1) Sulfate => Adenylyl sulfate. ATP + Sulfate <=> Diphosphate + Adenylyl sulfate (R00529, EC 2.7.7.4). Catalysed by bifunctional enzyme CysN/CysC: cysC (RHODOSMS8_01055), cysNC (RHODOSMS8_02759); sulfate adenylyltransferase subunit 2: cysD (RHODOSMS8_02760).
2) Adenylyl sulfate => 3'-Phosphoadenylyl sulfate. ATP + Adenylyl sulfate <=> ADP + 3'-Phosphoadenylyl sulfate (R00509, EC 2.7.1.25). Catalysed by bifunctional enzyme CysN/CysC: cysC, cysNC.
3) 3'-Phosphoadenylyl sulfate => Sulfite. Thioredoxin + 3'-Phosphoadenylyl sulfate <=> Thioredoxin disulfide + Sulfite + Adenosine 3',5'-bisphosphate (R02021, EC 1.8.4.8). Catalysed by phosphoadenosine phosphosulfate reductase: cysH (RHODOSMS8_01378).
4) Sulfite => Hydrogen sulfide. Hydrogen sulfide + 3 NADP+ + 3 H2O <=> Sulfite + 3 NADPH + 3 H+ (R00858, EC 1.8.1.2). Catalysed by sulfite reductase (NADPH) hemoprotein beta-component: sir (RHODOSMS8_00482).

Further reactions
* Hydrogen sulfide => L-Cysteine. O-Acetyl-L-serine + Hydrogen sulfide <=> L-Cysteine + Acetate (R00897, EC 2.5.1.47). Catalysed by cysteine synthase: cysK (RHODOSMS8_01130), cysK1 (RHODOSMS8_03236).

The pathway described above: Sulfur cycle - Rhodobiaceae bacterium SMS8
KEGG pathway rbs01320
Class: Pathway map

Modules complete in this genome
* Cysteine biosynthesis, serine => cysteine (M00021)
